One subsystem of Lactobacillus helveticus R0052 (Tjmoutinho/Lactobacillus), a genome-scale metabolic model of Lactobacillus helveticus R0052: 9 reactions and 11 genes.
The model file names no subsystems; reactions are grouped by the subsystem or pathway that their identifiers have in BiGG, VMH, KEGG or MetaCyc, so a group may be only a fragment of its pathway.

- Acetyl-CoA + L-Serine → CoA + O-Acetyl-L-serine in the cytosol. acetyl-CoA:L-serine O-acetyltransferase (EC 2.3.1.30), encoded by 880633_._7_._peg_._100.
- H2S + O-Acetyl-L-serine → Acetate + L-Cysteine in the cytosol. O3-acetyl-L-serine:hydrogen-sulfide 2-amino-2-carboxyethyltransferase (EC 2.5.1.47, 2.5.1.65), encoded by 880633_._7_._peg_._1416 or 880633_._7_._peg_._1417.
- H2O + L-Cysteine → NH3 + Pyruvate + H+ + H2S in the cytosol. L-Cysteine hydrogen-sulfide-lyase (deaminating; pyruvate-forming) (EC 4.1.99.1, 4.4.1.1, 4.4.1.28), encoded by 880633_._7_._peg_._101.
- H2O + 5-Methylthioadenosine ⇌ Adenine + 5-Methylthio-D-ribose in the cytosol. Methylthioadenosine methylthioribohydrolase (EC 3.2.2.16, 3.2.2.9), encoded by 880633_._7_._peg_._859 and 880633_._7_._peg_._859.
- H2O + S-Adenosyl-homocysteine ⇌ Adenine + S-Ribosylhomocysteine in the cytosol. S-Adenosyl-L-homocysteine homocysteinylribohydrolase (EC 3.2.2.9), encoded by 880633_._7_._peg_._859 and 880633_._7_._peg_._859.
- Homocysteine + 5-Methyltetrahydropteroyltri-L-glutamate ⇌ L-Methionine + Tetrahydropteroyltri-L-glutamate in the cytosol. 5-Methyltetrahydropteroyltri-L-glutamate:L-homocysteine S-methyltransferase (EC 2.1.1.14), encoded by 880633_._7_._peg_._155.
- H2O + ATP + L-Methionine → Phosphate + PPi + S-Adenosyl-L-methionine + H+ in the cytosol. ATP:L-methionine S-adenosyltransferase (EC 2.5.1.6), encoded by 880633_._7_._peg_._1866.
- NAD + 3-Mercaptolactate ⇌ NADH + H+ + Mercaptopyruvate in the cytosol. 3-Mercaptolactate:NAD+ oxidoreductase (EC 1.1.1.27), encoded by 880633_._7_._peg_._1695 or 880633_._7_._peg_._2113 or 880633_._7_._peg_._959.
- Succinyl-CoA + L-Homoserine → CoA + O-Succinyl-L-homoserine in the cytosol. Succinyl-CoA:L-homoserine O-succinyltransferase (EC 2.3.1.46), encoded by 880633_._7_._peg_._1415.

Subsystem: Cysteine and methionine metabolism